v4.1.2 (Halion1/dFBA-Y.lipo): Alanine, aspartate and glutamate metabolism
Organism: Yarrowia lipolytica
30 reactions and 21 genes.

1. 1-pyrroline-5-carboxylate dehydrogenase (y000012), EC 1.2.1.88
   1-pyrroline-5-carboxylate + 2 H2O + NAD <=> H+ + L-glutamate + NADH  (mitochondrion)
   Genes: YALI0B09647g
   Evidence: PMID 387737
   Note: Reaction included due to orthology and bidirectional BLAST with S. cerevisiae gene, added by getModelFromHomology

2. aspartate transaminase (y000217), EC 2.6.1.1
   L-glutamate + oxaloacetate => 2-oxoglutarate + L-aspartate  (mitochondrion)
   Genes: YALI0B02178g or YALI0F29337g
   Evidence: PMID 1482685
   KEGG R00355
   Note: Reaction included due to orthology with S. cerevisiae gene

3. L-alanine transaminase (y000674), EC 2.6.1.2
   2-oxoglutarate + L-alanine <=> L-glutamate + pyruvate  (mitochondrion)
   Genes: YALI0D06325g
   KEGG R00258
   Note: Reaction included due to orthology and bidirectional BLAST with S. cerevisiae gene, added by getModelFromHomology

4. L-erythro-4-hydroxyglutamate:2-oxoglutarate aminotransferase (y000682), EC 2.6.1.1
   2-oxoglutarate + erythro-4-hydroxy-L-glutamic acid => L-glutamate + 4-hydroxy-2-oxoglutarate  (mitochondrion)
   Genes: YALI0B02178g or YALI0F29337g
   Note: Reaction included due to orthology with S. cerevisiae gene

5. adenylosuccinate lyase (AICAR) (y000151), EC 4.3.2.2
   5'-phosphoribosyl-4-(N-succinocarboxamide)-5-aminoimidazole => AICAR + fumarate  (cytoplasm)
   Genes: YALI0B17402g
   KEGG R04559
   Note: Reaction included due to orthology and bidirectional BLAST with S. cerevisiae gene, added by getModelFromHomology

6. adenylosuccinate lyase (y000152), EC 4.3.2.2
   adenylo-succinate <=> AMP + fumarate  (cytoplasm)
   Genes: YALI0B17402g
   KEGG R01083
   Note: Reaction included due to orthology and bidirectional BLAST with S. cerevisiae gene, added by getModelFromHomology

7. argininosuccinate lyase (y000207), EC 4.3.2.1
   (N(omega)-L-arginino)succinic acid <=> fumarate + L-arginine  (cytoplasm)
   Genes: YALI0D26367g
   KEGG R01086
   Note: Reaction included due to orthology and bidirectional BLAST with S. cerevisiae gene, added by getModelFromHomology

8. alanine glyoxylate aminotransferase (y000156), EC 2.6.1.44
   glyoxylate + L-alanine => L-glycine + pyruvate  (cytoplasm)
   Genes: YALI0E16643g
   KEGG R00369
   Note: Reaction included due to bidirectional BLAST with S. cerevisiae gene, added by getModelFromHomology

9. L-1-pyrroline-3-hydroxy-5-carboxylate dehydrogenase (y000672), EC 1.2.1.88
   1-pyrroline-3-hydroxy-5-carboxylic acid + 2 H2O + NAD <=> erythro-4-hydroxy-L-glutamic acid + H+ + NADH  (mitochondrion)
   Genes: YALI0B09647g
   KEGG R04444
   Note: Reaction included due to orthology and bidirectional BLAST with S. cerevisiae gene, added by getModelFromHomology

10. L-4-hydroxyglutamate semialdehyde dehydrogenase (y000673), EC 1.2.1.88
   H2O + L-4-hydroxyglutamic semialdehyde + NAD <=> erythro-4-hydroxy-L-glutamic acid + 2 H+ + NADH  (mitochondrion)
   Genes: YALI0B09647g
   KEGG R05051
   Note: Reaction included due to orthology and bidirectional BLAST with S. cerevisiae gene, added by getModelFromHomology

11. 4-aminobutyrate transaminase (y000068), EC 2.6.1.19
   2-oxoglutarate + gamma-aminobutyrate => L-glutamate + succinic semialdehyde  (cytoplasm)
   Genes: YALI0E18238g
   Evidence: PMID 10590462
   KEGG R01648
   Note: Reaction included due to bidirectional BLAST with S. cerevisiae gene, added by getModelFromHomology

12. aspartate transaminase (y000216), EC 2.6.1.1
   2-oxoglutarate + L-aspartate <=> L-glutamate + oxaloacetate  (cytoplasm)
   Genes: YALI0B02178g or YALI0F29337g
   Evidence: PMID 1859361
   KEGG R00355
   Note: Reaction included due to bidirectional BLAST with S. cerevisiae gene, added by getModelFromHomology

13. glutamate decarboxylase (y000469), EC 4.1.1.15
   H+ + L-glutamate => carbon dioxide + gamma-aminobutyrate  (cytoplasm)
   Genes: YALI0F08415g
   Evidence: PMID 11031268
   KEGG R00261
   Note: Reaction included due to orthology and bidirectional BLAST with S. cerevisiae gene, added by getModelFromHomology

14. glutamate dehydrogenase (NAD) (y000470), EC 1.4.1.2
   H2O + L-glutamate + NAD => 2-oxoglutarate + ammonium + H+ + NADH  (cytoplasm)
   Genes: YALI0E09603g
   Evidence: PMID 14554197
   Note: Reaction included due to orthology and bidirectional BLAST with S. cerevisiae gene, added by getModelFromHomology

15. glutamate dehydrogenase (NADP) (y000471), EC 1.4.1.4
   2-oxoglutarate + ammonium + H+ + NADPH => H2O + L-glutamate + NADP(+)  (cytoplasm)
   Genes: YALI0F17820g
   Note: Reaction included due to orthology and bidirectional BLAST with S. cerevisiae gene, added by getModelFromHomology

16. glutamine synthetase (y000476), EC 6.3.1.2
   ammonium + ATP + L-glutamate => ADP + H+ + L-glutamine + phosphate  (cytoplasm)
   Genes: YALI0F00506g
   Evidence: PMID 9611819
   Note: Reaction included due to bidirectional BLAST with S. cerevisiae gene, added by getModelFromHomology

17. asparagine synthase (glutamine-hydrolysing) (y000211), EC 6.3.5.4
   ATP + H2O + L-aspartate + L-glutamine => AMP + diphosphate + H+ + L-asparagine + L-glutamate  (cytoplasm)
   Genes: YALI0A13387g
   Evidence: PMID 9881155
   KEGG R00578
   Note: Reaction included due to orthology and bidirectional BLAST with S. cerevisiae gene, added by getModelFromHomology

18. L-asparaginase (y000679), EC 3.5.1.1
   H2O + L-asparagine <=> ammonium + L-aspartate  (cytoplasm)
   Evidence: PMID 8026756
   Note: Added via addRxnsGenesMets()

19. adenylosuccinate synthase (y000153), EC 6.3.4.4
   GTP + IMP + L-aspartate => adenylo-succinate + GDP + 2 H+ + phosphate  (cytoplasm)
   Genes: YALI0E28963g
   KEGG R01135
   Note: Reaction included due to orthology and bidirectional BLAST with S. cerevisiae gene, added by getModelFromHomology

20. argininosuccinate synthase (y000208), EC 6.3.4.5
   ATP + L-aspartate + L-citrulline <=> (N(omega)-L-arginino)succinic acid + AMP + diphosphate + H+  (cytoplasm)
   Evidence: PMID 35347
   KEGG R01954
   Note: Identified by MENECO to produce biomass components

21. aspartate carbamoyltransferase (y000214), EC 2.1.3.2, 6.3.5.5
   carbamoyl phosphate + L-aspartate => H+ + N-carbamoyl-L-aspartate + phosphate  (cytoplasm)
   Genes: YALI0C23969g or YALI0D07370g or YALI0E09493g
   KEGG R01397
   Note: Reaction included due to bidirectional BLAST with S. cerevisiae gene, added by getModelFromHomology

22. carbamoyl-phosphate synthase (glutamine-hydrolysing) (y000250), EC 2.1.3.2, 6.3.5.5
   2 ATP + bicarbonate + H2O + L-glutamine => 2 ADP + carbamoyl phosphate + 2 H+ + L-glutamate + phosphate  (cytoplasm)
   Genes: YALI0E09493g or (YALI0C23969g and YALI0D07370g)
   KEGG R00575
   Note: Reaction included due to orthology and bidirectional BLAST with S. cerevisiae gene, added by getModelFromHomology, manual curated grRules

23. glutamate synthase (NADH2) (y000472), EC 1.4.1.14
   2-oxoglutarate + H+ + L-glutamine + NADH => 2 L-glutamate + NAD  (cytoplasm)
   Genes: YALI0B19998g
   Evidence: PMID 9657994
   KEGG R00093
   Note: Reaction included due to orthology and bidirectional BLAST with S. cerevisiae gene, added by getModelFromHomology

24. glutamine-fructose-6-phosphate transaminase (y000477), EC 2.6.1.16
   D-fructose 6-phosphate + L-glutamine => alpha-D-glucosamine 6-phosphate + L-glutamate  (cytoplasm)
   Genes: YALI0B21428g
   Evidence: PMID 2656689
   KEGG R00768
   Note: Reaction included due to orthology and bidirectional BLAST with S. cerevisiae gene, added by getModelFromHomology

25. phosphoribosylpyrophosphate amidotransferase (y000915), EC 2.4.2.14
   H2O + L-glutamine + PRPP => 5-phosphoribosylamine + diphosphate + L-glutamate  (cytoplasm)
   Genes: YALI0B15304g
   KEGG R01072
   Note: Reaction included due to orthology and bidirectional BLAST with S. cerevisiae gene, added by getModelFromHomology

26. succinate-semialdehyde dehydrogenase (NADP) (y001023), EC 1.2.1.16
   H2O + NADP(+) + succinic semialdehyde => 2 H+ + NADPH + succinate  (cytoplasm)
   Genes: YALI0F26191g
   Evidence: PMID 11031268
   KEGG R00714
   Note: Reaction included due to bidirectional BLAST with S. cerevisiae gene, added by getModelFromHomology

27. L-erythro-4-hydroxyglutamate:2-oxoglutarate aminotransferase (y000681), EC 2.6.1.1
   2-oxoglutarate + erythro-4-hydroxy-L-glutamic acid => L-glutamate + 4-hydroxy-2-oxoglutarate  (cytoplasm)
   Genes: YALI0B02178g or YALI0F29337g
   Note: Reaction included due to bidirectional BLAST with S. cerevisiae gene, added by getModelFromHomology

28. aspartate transaminase (y000218), EC 2.6.1.1
   2-oxoglutarate + L-aspartate <=> L-glutamate + oxaloacetate  (peroxisome)
   Genes: YALI0B02178g or YALI0F29337g
   Evidence: PMID 9288922
   KEGG R00355
   Note: Reaction included due to bidirectional BLAST with S. cerevisiae gene, added by getModelFromHomology

29. tyrosine transaminase (y001065), EC 2.6.1.1
   3-(4-hydroxyphenyl)pyruvate + L-glutamate => 2-oxoglutarate + L-tyrosine  (peroxisome)
   Genes: YALI0B02178g or YALI0F29337g
   KEGG R00734
   Note: Reaction included due to bidirectional BLAST with S. cerevisiae gene, added by getModelFromHomology

30. L-erythro-4-hydroxyglutamate:2-oxoglutarate aminotransferase (y000683), EC 2.6.1.1
   2-oxoglutarate + erythro-4-hydroxy-L-glutamic acid => 4-hydroxy-2-oxoglutarate + L-glutamate  (peroxisome)
   Genes: YALI0B02178g or YALI0F29337g
   Note: Reaction included due to bidirectional BLAST with S. cerevisiae gene, added by getModelFromHomology